One subsystem of Path2Models BMID000000141884, a genome-scale metabolic model of Mycobacterium paratuberculosis (strain ATCC BAA-968 / K-10): 5 reactions and 12 genes.
The model assigns no subsystems; reactions are grouped by the KEGG pathway of their KEGG reaction, so a group may be only a fragment of its pathway. Arrows are two-way because the pipeline did not curate directions.

1. D-Ribulose-5-phosphate 3-epimerase, EC 5.1.3.1
   D-xylulose 5-phosphate(2-) <=> D-ribulose 5-phosphate(2-)  (intracellular)
   Genes: MAP1135

2. ATP:D-xylulose 5-phosphotransferase, EC 2.7.1.17
   H(+) + D-xylulose 5-phosphate(2-) + ADP <=> ATP + D-Xylulose  (intracellular)
   Genes: MAP4195

3. UTP:alpha-D-glucose-1-phosphate uridylyltransferase, EC 2.7.7.9
   H(+) + diphosphate(3-) + UDP-D-glucose(2-) <=> H(+) + UTP (3-) + alpha-D-glucose 1-phosphate(2-)  (intracellular)
   Genes: MAP0924

4. UDP-glucose:NAD+ 6-oxidoreductase, EC 1.1.1.22
   H2O + UDP-D-glucose(2-) + 2 NAD(+) <=> 3 H(+) + 2 NADH(2-) + UDP-alpha-D-glucuronate(3-)  (intracellular)
   Genes: MAP3825

5. 2,5-dioxopentanoate:NADP+ 5-oxidoreductase, EC 1.2.1.-, 1.2.1.26, 1.2.1.3
   H2O + NADP(+) + 2,5-dioxopentanoate <=> 2 H(+) + 2-oxoglutarate + NADPH  (intracellular)
   Genes: MAP0602 or MAP1658 or MAP2084 or MAP3413 or MAP3513 or MAP3566 or MAP3662c or MAP3952

Genes: MAP1135, MAP4195, MAP0924, MAP3825, MAP0602, MAP1658, MAP2084, MAP3413, MAP3513, MAP3566, MAP3662c, MAP3952

Subsystem: Pentose and glucuronate interconversions